# Mismatch repair - Sedimentibacter sp. MB35-C1
KEGG pathway sedm03430
Organism: Sedimentibacter sp. MB35-C1 (Prokaryotes > Bacteria > other Bacillota > Sedimentibacter)
Derived from the reference map by orthology, which does not show that the pathway is active here.
Only part of this genome's gene assignments is listed here.
Class: Genetic Information Processing > Replication and repair

Genes
ligA (RBQ61_05195): DNA ligase (NAD+) [K01972; EC 6.5.1.2]
RBQ61_14735: DNA polymerase III subunit alpha [K02337; EC 2.7.7.7]
dnaN (RBQ61_03440): DNA polymerase III subunit beta [K02338; EC 2.7.7.7]
holA (RBQ61_12975): DNA polymerase III subunit delta [K02340; EC 2.7.7.7]
holB (RBQ61_09760): DNA polymerase III subunit delta' [K02341; EC 2.7.7.7]
dnaX (RBQ61_04815): DNA polymerase III subunit gamma/tau [K02343; EC 2.7.7.7]
RBQ61_02455: single-strand DNA-binding protein [K03111]
RBQ61_02650: single-strand DNA-binding protein [K03111]
mutS (RBQ61_11180): DNA mismatch repair protein MutS [K03555]
mutL (RBQ61_11175): DNA mismatch repair protein MutL [K03572]
xseA (RBQ61_11430): exodeoxyribonuclease VII large subunit [K03601; EC 3.1.11.6]
xseB (RBQ61_11425): exodeoxyribonuclease VII small subunit [K03602; EC 3.1.11.6]
RBQ61_05190: UvrD-helicase domain-containing protein [K03657; EC 5.6.2.4]
polC (RBQ61_11940): DNA polymerase III subunit alpha [K03763; EC 2.7.7.7]
RBQ61_03725: DNA mismatch repair protein MutS [K07456]
recJ (RBQ61_09240): single-stranded-DNA-specific exonuclease RecJ [K07462; EC 3.1.-.-]
